727.972 (emmamglass/PATHGENN): Aminobenzoate degradation
Organism: Haemophilus influenzae
4 reactions and 6 genes.
The model file names no subsystems; reactions are grouped by the subsystem or pathway that their identifiers have in BiGG, VMH, KEGG or MetaCyc, so a group may be only a fragment of its pathway.
Gene identifiers with a prefix, such as lagg:B0E33_10030, appear to be sequence matches in KEGG and can belong to other species.

- Benzamide + H2O -> Benzoate + NH3 in the cytosol. Acylamide aminohydrolase (EC 3.5.1.4), encoded by lagg:B0E33_10030.
- 4-Nitrophenyl phosphate + H2O <-> PNP + Phosphate in the cytosol. 4-Nitrophenylphosphatase (EC 3.1.3.1, 3.1.3.2, 3.1.3.41), encoded by hbo:Hbor_33150.
- 3-Hydroxy-5-oxohexanoate + Acetyl-CoA <-> 3-Hydroxy-5-oxohexanoyl-CoA + Acetate in the cytosol. 3-hydroxy-5-oxohexanoyl-CoA:acetate CoA-transferase (EC 2.8.3.-, 2.8.3.8), encoded by hit:NTHI0934 or hit:NTHI0935.
- Vanillin + H2O + NAD <-> Vanillate + NADH + 2 H+ in the cytosol. vanillin:NAD oxidoreductase (EC 1.2.1.67), encoded by phr:C6569_00880 or pstg:E8M01_18255.